1206743.4 (emmamglass/ProbioticsAndWomensHealth): Caprolactam degradation
Organism: Nocardia veterana NBRC 100344
6 reactions and 34 genes.
The model file names no subsystems; reactions are grouped by the subsystem or pathway that their identifiers have in BiGG, VMH, KEGG or MetaCyc, so a group may be only a fragment of its pathway.
The model names genes by KEGG entries, such as nbr:O3I_032080. These are probably homologs, not this organism's own genes.

- N-Cyclohexylformamide + H+ <-> Cyclohexyl isocyanide + H2O in the cytosol. N-cyclohexylformamide hydro-lyase (EC 4.2.1.103), encoded by nbr:O3I_032080 or celh:GXP71_07850 or htr:EPV75_06285 or strp:F750_6207 or tgr:Tgr7_1680 or bbar:RHAL1_03314 or phh:AFB00_20095 or cez:CBP52_06055.
- Cyclohexanone + NADPH + O2 + H+ -> 2-Oxepanone + H2O + NADP in the cytosol. Cyclohexanone,Nadph:Oxygen Oxidoreductase (6-Hydroxylating 1,2-Lactonizing) (EC 1.14.13.22), encoded by mbb:BCG_1454c or aci:ACIAD2339 or rha:RHA1_ro09035 or mcb:Mycch_1987 or mshg:MSG_00343 or mfj:MFLOJ_28280.
- H2O + 2-Oxepanone -> 6-Hydroxyhexanoate + H+ in the cytosol. epsilon-Caprolactone lactonohydrolase (EC 3.1.1.-, 3.1.1.17), encoded by aoi:AORI_3202 or brc:BCCGELA001_30945 or aef:GEV26_17260 or nah:F5544_29965 or nno:NONO_c63960 or pmob:HG718_09215 or svl:Strvi_8470 or salj:SMD11_0990 or brk:CWS35_14895 or lmoi:VV02_16325 or kphy:AOZ06_24390 or span:AWL63_23800 or lmoi:VV02_08280 or amyc:CU254_15790.
- 2-Hydroxycyclohexan-1-one + NADPH + O2 + H+ -> 1-Oxa-2-oxo-3-hydroxycycloheptane + H2O + NADP in the cytosol. rxn04472 (EC 1.14.13.22), encoded by mbb:BCG_1454c or aci:ACIAD2339 or rha:RHA1_ro09035 or mcb:Mycch_1987 or mshg:MSG_00343 or mfj:MFLOJ_28280.
- Cyclohexane + NADH + O2 + H+ -> Hexalin + H2O + NAD in the cytosol. rxn04754 (EC 1.14.15.-), encoded by nno:NONO_c08910 or amd:AMED_6400 or nno:NONO_c46180 or nno:NONO_c63170 or nno:NONO_c63220.
- FADH2 + 5-Carboxy-2-pentenoyl-CoA -> Adipyl-CoA + FAD in the cytosol. dicarboxylate acyl-coa dehydrogenase (c6:0) (EC 1.3.99.-), encoded by roa:Pd630_LPD04635.

Genes: nbr:O3I_032080, celh:GXP71_07850, htr:EPV75_06285, strp:F750_6207, tgr:Tgr7_1680, bbar:RHAL1_03314, phh:AFB00_20095, cez:CBP52_06055, mbb:BCG_1454c, aci:ACIAD2339, rha:RHA1_ro09035, mcb:Mycch_1987, mshg:MSG_00343, mfj:MFLOJ_28280, aoi:AORI_3202, brc:BCCGELA001_30945, aef:GEV26_17260, nah:F5544_29965, nno:NONO_c63960, pmob:HG718_09215, svl:Strvi_8470, salj:SMD11_0990, brk:CWS35_14895, lmoi:VV02_16325, kphy:AOZ06_24390, span:AWL63_23800, lmoi:VV02_08280, amyc:CU254_15790, nno:NONO_c08910, amd:AMED_6400, nno:NONO_c46180, nno:NONO_c63170, nno:NONO_c63220, roa:Pd630_LPD04635